One subsystem of AGORA2 Salmonella enterica subsp enterica serovar Bareilly str 07 0873, a genome-scale metabolic model of Salmonella enterica subsp enterica serovar Bareilly str 07 0873, version 2.01: 15 reactions and 21 genes.

1. 4-amino-5-hydroxymethyl-2-methylpyrimidine synthetase
   5-amino-1-(5-phospho-D-ribosyl)imidazole + H2O -> 4-Amino-5-hydroxymethyl-2-methylpyrimidine + glycolaldehyde + 0.5 O2 + phosphate  (cytosol)
   Genes: L091_RS0105125

2. hydroxymethylpyrimidine kinase (ATP), EC 2.7.1.49
   4-Amino-5-hydroxymethyl-2-methylpyrimidine + ATP -> 4-Amino-2-methyl-5-phosphomethylpyrimidine + ADP + H+  (cytosol)
   Genes: L091_RS0106885

3. phosphomethylpyrimidine kinase, EC 2.7.4.7
   4-Amino-2-methyl-5-phosphomethylpyrimidine + ATP -> 2-Methyl-4-amino-5-hydroxymethylpyrimidine diphosphate + ADP  (cytosol)
   Genes: 1328327.3.1415_18.peg

4. thiamine-phosphate diphosphorylase, EC 2.5.1.3
   2-Methyl-4-amino-5-hydroxymethylpyrimidine diphosphate + 4-Methyl-5-(2-phosphoethyl)-thiazole + H+ -> Diphosphate + Thiamin monophosphate  (cytosol)
   Genes: L091_RS0105120

5. Thiamin Phosphatase, EC 3.1.3.1, 3.1.3.100, 3.1.3.2
   H2O + Thiamin monophosphate -> phosphate + Thiamin  (cytosol)
   Genes: WP_000840112.1

6. thiamine kinase, EC 2.7.1.89
   ATP + Thiamin -> ADP + H+ + Thiamin monophosphate  (cytosol)
   Genes: L091_RS0102280 or WP_001257317.1

7. thiamine-phosphate kinase, EC 2.7.4.16
   ATP + Thiamin monophosphate -> ADP + Thiamine diphosphate  (cytosol)
   Genes: L091_RS0119390 or WP_000752133.1

8. Thiamine-phosphate diphosphorylase
   2-Methyl-4-amino-5-hydroxymethylpyrimidine diphosphate + 4-Methyl-5-[2-(phosphonooxy)ethyl]-1,3-thiazole-2-carboxylate + 2 H+ <-> CO2 + Diphosphate + Thiamin monophosphate  (cytosol)
   Genes: 1328327.3.1054_5.peg

9. thiaminase, EC 3.5.99.2
   H2O + Thiamin -> 4-Amino-5-hydroxymethyl-2-methylpyrimidine + 4-Methyl-5-(2-hydroxyethyl)-thiazole + H+  (cytosol)
   Genes: WP_001237059.1 or L091_RS0114405

10. hydroxyethylthiazole kinase, EC 2.7.1.50
   4-Methyl-5-(2-hydroxyethyl)-thiazole + ATP -> 4-Methyl-5-(2-phosphoethyl)-thiazole + ADP + H+  (cytosol)
   Genes: WP_001182157.1 or L091_RS0106880

11. 4-amino-2-methyl-5-phosphomethylpyrimidine synthetase
   5-amino-1-(5-phospho-D-ribosyl)imidazole + H2O + NAD+ -> 4-Amino-2-methyl-5-phosphomethylpyrimidine + 2 Formate + 3 H+ + NADH  (cytosol)

12. 4-amino-2-methyl-5-phosphomethylpyrimidine synthetase
   5-amino-1-(5-phospho-D-ribosyl)imidazole + S-Adenosyl-L-methionine -> 4-Amino-2-methyl-5-phosphomethylpyrimidine + carbon monoxide + 5-Deoxyadenosine + Formate + 2 H+ + L-methionine  (cytosol)
   Genes: 1328327.3.1055_16.peg

13. tRNA uracil 4-sulfurtransferase
   Adenylyl-[ThiS protein] + S-sulfanylcysteine-[IscS protein] + NADPH <-> AMP + HS-[IscS protein] + NADP+ + Thiocarboxy-[ThiS protein]  (cytosol)
   Genes: 1328327.3.3912_21.peg

14. Thiazole synthase
   1-deoxy-D-xylulose 5-phosphate + Iminoglycine + Thiocarboxy-[ThiS protein] <-> 2-[(2R,5Z)-2-Carboxy-4-methylthiazol-5(2H)-ylidene]ethyl phosphate + 2 H2O + H+ + [ThiS protein]  (cytosol)
   Genes: 1328327.3.1051.peg

15. thiazole phosphate synthesis
   ATP + L-cysteine + 1-deoxy-D-xylulose 5-phosphate + L-tyrosine -> 4-Hydroxy-benzyl alcohol + 4-Methyl-5-(2-phosphoethyl)-thiazole + L-alanine + AMP + CO2 + H2O + H+ + Diphosphate  (cytosol)
   Genes: unknown genes and L091_RS0105115 and (WP_001166847.1 or L091_RS0105110) and L091_RS0105105

Genes: L091_RS0105125, 1328327.3.1055_16.peg, 1328327.3.1051.peg, WP_001182157.1, L091_RS0106880, L091_RS0106885, 1328327.3.1415_18.peg, 1328327.3.3912_21.peg, WP_000840112.1, L091_RS0105115, WP_001166847.1, L091_RS0105110, L091_RS0105105, L091_RS0102280, WP_001257317.1, WP_001237059.1, L091_RS0114405, L091_RS0119390, WP_000752133.1, L091_RS0105120, 1328327.3.1054_5.peg

Subsystem: Thiamine metabolism